BC03_78 (blhansen/GEM_method_review): genome-scale metabolic model of an organism or community that the file does not name
File BC03_78.xml in the GitHub repository blhansen/GEM_method_review.

The model has 635 reactions, 550 metabolites and 532 genes. Metabolites by compartment: cytoplasm 259, extracellular space 99, mitochondrion 88, endoplasmic reticulum 57, lysosome 15, Golgi apparatus 12, peroxisome 11, nucleus 8, mitochondrial intermembrane space 1.
The model file names no subsystems; reactions are grouped by the subsystem or pathway that their identifiers have in BiGG, VMH, KEGG or MetaCyc, so a group may be only a fragment of its pathway.

Subsystems (reactions, genes):
- Transport, extracellular: 107, 84
- Reactions with no subsystem: 56, 57
- Exchange/demand reaction: 55, 0
- Exchange and demand reactions: 43, 0
- Transport, Mitochondrial: 37, 19
- Glycosylphosphatidylinositol (GPI)-anchor biosynthesis: 21, 18
- Transport, Endoplasmic Reticular: 21, 0
- Transport: 19, 22
- Glycerophospholipid metabolism: 16, 21
- Nucleotide Salvage Pathway: 14, 21
- Glycolysis / Gluconeogenesis: 14, 34
- Sphingolipid metabolism: 12, 14
- Nucleotides: 11, 7
- Fatty acid oxidation: 11, 17
- Cholesterol metabolism: 10, 9
- Alternate Carbon Metabolism: 9, 21
- Transport, Lysosomal: 9, 0
- Bile acid synthesis: 8, 9
- Transport, Golgi Apparatus: 8, 2
- Valine, leucine, and isoleucine metabolism: 7, 12
- Pyrimidine catabolism: 6, 4
- Carnitine shuttle: 6, 5
- Pyruvate metabolism: 5, 10
- Oxidative Phosphorylation: 5, 80
- Pentose phosphate pathway: 5, 6
- Triacylglycerol Synthesis: 4, 16
- Methionine and cysteine metabolism: 4, 9
- Cell Envelope Biosynthesis: 4, 7
- Folate Metabolism: 4, 4
- Transport, Peroxisomal: 4, 0
- Transport, Nuclear: 4, 0
- Glycine, serine and threonine metabolism: 3, 1
- Membrane Lipid Metabolism: 3, 2
- Bile Acid Biosynthesis: 3, 3
- Cysteine Metabolism: 3, 2
- ROS Detoxification: 3, 2
- O-Glycan biosynthesis: 3, 16
- Cofactor and Prosthetic Group Biosynthesis: 3, 3
- N-Glycan biosynthesis: 3, 0
- Fatty acid activation: 3, 2
- Urea cycle/amino group metabolism: 3, 3
- Keratan sulfate degradation: 3, 5
- Galactose metabolism: 3, 4
- Squalene and cholesterol synthesis: 3, 3
- Propanoate metabolism: 2, 7
- Aminosugar metabolism: 2, 6
- Citric Acid Cycle: 2, 4
- R Group Synthesis: 2, 0
- Steroid biosynthesis: 2, 2
- Purine and Pyrimidine Biosynthesis: 2, 3
- Fatty acid elongation: 2, 1
- Tyrosine metabolism: 2, 1
- Glycine and Serine Metabolism: 2, 1
- Glutamate metabolism: 2, 3
- Glyoxylate and dicarboxylate metabolism: 2, 7
- Glutathione metabolism: 2, 5
- Anaplerotic Reactions: 2, 3
- Inositol phosphate metabolism: 2, 3
- Vitamin D: 2, 0
- Thiamine metabolism: 2, 1
- Pyrimidine synthesis: 2, 2
- Hyaluronan metabolism: 2, 3
- Secondary transporters: 2, 1
- Murein Recycling: 1, 1
- Aminosugars metabolism: 1, 1
- Alanine and Aspartate Metabolism: 1, 2
- Methylglyoxal Metabolism: 1, 3
- Tyrosine, Tryptophan, and Phenylalanine Metabolism: 1, 1
- Nucleotide Metabolism: 1, 2
- Pyrimidine metabolism: 1, 1
- Fatty acid synthesis: 1, 4
- Fatty Acid Metabolism: 1, 1
- Arginine and proline metabolism: 1, 0
- Fructose and mannose metabolism: 1, 0
- Starch and sucrose metabolism: 1, 3
- UREA CYCLE: 1, 1
- Nucleotide interconversion: 1, 1
- Purine catabolism: 1, 1
- PHOSPHATIDYLINOSITOL PHOSPHATE METABOLISM: 1, 1
- Alternate Carbon and Nitrogen source, Dipeptide Metabolism: 1, 1
- NAD Metabolism: 1, 1
- Transport, mitochondria: 1, 0